iCTH659 (maranasgroup/iCTH669): Membrane Lipid Metabolism
Organism: an organism or community that the file does not name
11 reactions and 7 genes.
The model file names no subsystems; reactions are grouped by the subsystem or pathway that their identifiers have in BiGG, VMH, KEGG or MetaCyc, so a group may be only a fragment of its pathway.

- S 3 Hydroxydodecanoyl CoA c <-> H2O_c + 2E Dodecenoyl CoA c in the cytosol. 3-hydroxyacyl-CoA dehydratase (3-hydroxydodecanoyl-CoA) (EC 4.2.1.17, 4.2.1.74), encoded by GenBank_Enoyl__CoA_hydratase/isomerase_Clo1313_2312.
- Acetyl CoA c + ATP_c + CO2_c + H2O_c -> ADP_c + 2 H plus c + Malonyl CoA c + Phosphate_c in the cytosol. Acetyl-CoA carboxylase (EC 6.4.1.2), encoded by GenBank_carboxyl_transferase_Clo1313_1526.
- Crotonyl CoA c + H2O_c + H plus c <-> 3 Hydroxybutanoyl CoA c in the cytosol. 3-hydroxyacyl-CoA dehydratase (3-hydroxybutanoyl-CoA) (EC 4.2.1.17, 4.2.1.55), encoded by GenBank_Enoyl__CoA_hydratase/isomerase_Clo1313_2312.
- Acetyl ACP c + H plus c + Malonyl acyl carrierprotein c -> acyl carrier protein (ACP) + Acetoacetyl ACP c + CO2_c in the cytosol. Beta-ketoacyl-ACP synthase (EC 2.3.1.41, 2.3.1.85, 2.3.1.86, 2.3.1.179), encoded by GenBank_3__oxoacyl__acyl__carrier__protein_synthase_2_Clo1313_1285 or GenBank_3__oxoacyl__acyl__carrier__protein_synthase_III_Clo1313_1281 or GenBank_Beta__ketoacyl__acyl__carrier__protein_synthase_I_Clo1313_2100 or GenBank_Beta__ketoacyl__acyl__carrier__protein_synthase_I_Clo1313_2102.
- acyl carrier protein (ACP) + Acetyl CoA c -> Acetyl ACP c + CoA_c in the cytosol. Acetyl-CoA ACP transacylase (EC 2.3.1.38, 2.3.1.85, 2.3.1.86, 2.3.1.180), encoded by GenBank_3__oxoacyl__acyl__carrier__protein_synthase_III_Clo1313_1281 or GenBank_Beta__ketoacyl__acyl__carrier__protein_synthase_I_Clo1313_2100 or GenBank_Beta__ketoacyl__acyl__carrier__protein_synthase_I_Clo1313_2102.
- acyl carrier protein (ACP) + Malonyl CoA c -> CoA_c + Malonyl acyl carrierprotein c in the cytosol. Malonyl-CoA-ACP transacylase (EC 2.3.1.39, 2.3.1.85, 2.3.1.86), encoded by GenBank_malonyl_CoA__acyl_carrier_protein_transacylase_Clo1313_1282.
- S 3 Hydroxyhexadecanoyl CoA c <-> H2O_c + 2E Hexadecenoyl CoA c in the cytosol. 3 hydroxyacyl CoA dehydratase  3 hydroxyhexadecanoyl CoA (EC 4.2.1.17, 4.2.1.74), encoded by GenBank_Enoyl__CoA_hydratase/isomerase_Clo1313_2312.
- S 3 Hydroxytetradecanoyl CoA c <-> H2O_c + 2E Tetradecenoyl CoA c in the cytosol. 3-hydroxyacyl-CoA dehydratase (3-hydroxytetradecanoyl-CoA) (EC 4.2.1.17, 4.2.1.74), encoded by GenBank_Enoyl__CoA_hydratase/isomerase_Clo1313_2312.
- S Hydroxydecanoyl CoA c <-> 2E Decenoyl CoA c + H2O_c in the cytosol. 3 hydroxyacyl CoA dehydratase  3 hydroxydecanoyl CoA (EC 4.2.1.17, 4.2.1.74), encoded by GenBank_Enoyl__CoA_hydratase/isomerase_Clo1313_2312.
- S Hydroxyoctanoyl CoA c <-> H2O_c + 2E Octenoyl CoA c in the cytosol. 3-hydroxyacyl-CoA dehydratase (3-hydroxyoctanoyl-CoA) (EC 4.2.1.17, 4.2.1.74), encoded by GenBank_Enoyl__CoA_hydratase/isomerase_Clo1313_2312.
- S Hydroxyhexanoyl CoA c <-> H2O_c + 2E Hexenoyl CoA c in the cytosol. 3-hydroxyacyl-CoA dehydratase (3-hydroxyhexanoyl-CoA) (EC 4.2.1.17, 4.2.1.74), encoded by GenBank_Enoyl__CoA_hydratase/isomerase_Clo1313_2312.

Genes: GenBank_carboxyl_transferase_Clo1313_1526, GenBank_3__oxoacyl__acyl__carrier__protein_synthase_III_Clo1313_1281, GenBank_Beta__ketoacyl__acyl__carrier__protein_synthase_I_Clo1313_2100, GenBank_Beta__ketoacyl__acyl__carrier__protein_synthase_I_Clo1313_2102, GenBank_malonyl_CoA__acyl_carrier_protein_transacylase_Clo1313_1282, GenBank_Enoyl__CoA_hydratase/isomerase_Clo1313_2312, GenBank_3__oxoacyl__acyl__carrier__protein_synthase_2_Clo1313_1285